AGORA2 Capnocytophaga ochracea DSM 7271: Arginine and proline metabolism
Organism: Capnocytophaga ochracea DSM 7271
9 reactions and 8 genes.

- 1-Pyrroline-4-hydroxy-2-carboxylate + H2O + H+ <-> 2,5-Dioxopentanoate + Ammonium in the cytosol. 1-Pyrroline-4-hydroxy-2-carboxylate aminohydrolase (decyclizing) (EC 3.5.4.22), encoded by g.1959.peg.1962.
- 5-Deoxyadenosine + H2O -> 5-deoxyribose + Adenine in the cytosol. 5-deoxyadenosine nuclosidase, no gene assigned.
- L-arginine + H+ -> agmatinium(2+) + CO2 in the cytosol. arginine decarboxylase (EC 4.1.1.19), encoded by g.1959.peg.554.
- agmatinium(2+) + H2O -> Putrescine + Urea in the cytosol. agmatinase (EC 3.5.3.11), encoded by g.1959.peg.1662.
- 2-Oxoglutarate + erythro-4-hydroxy-L-glutamate(1-) -> 4-hydroxy-2-oxoglutarate(2-) + L-glutamate in the cytosol. L-Erythro-4-Hydroxyglutamate:2-Oxoglutarate Aminotransferase (EC 2.6.1.1), encoded by g.1959.peg.779 or g.1959.peg.1406.
- gamma-glutamyl-gamma-butyraldehyde + H2O + NADP+ <-> gamma-glutamyl-gamma aminobutyric acid + 2 H+ + NADPH in the cytosol. gamma-glutamyl-gamma aminobutyric acid dehydrogenase (EC 1.2.1.-), encoded by g.1959.peg.462.
- gamma-glutamyl-gamma-butyraldehyde + H2O + NAD+ <-> gamma-glutamyl-gamma aminobutyric acid + 2 H+ + NADH in the cytosol. Gamma-glutamyl-gamma aminobutyric acid dehydrogenase, NAD (EC 1.2.1.-), encoded by g.1959.peg.462.
- 5-Methylthioadenosine + H2O -> 5-Methylthio-D-ribose + Adenine in the cytosol. methylthioadenosine nucleosidase (EC 3.2.2.16), encoded by g.1959.peg.1655 and g.1959.peg.1655.
- 2-Oxoglutarate + Ornithine -> L-Glutamate 5-semialdehyde + L-glutamate in the cytosol. ornithine transaminase (EC 2.6.1.13), encoded by g.1959.peg.75.

Genes: g.1959.peg.1962, g.1959.peg.1662, g.1959.peg.554, g.1959.peg.779, g.1959.peg.1406, g.1959.peg.462, g.1959.peg.1655, g.1959.peg.75